A KEGG organism pathway
Organism: Scomber scombrus (Atlantic mackerel) (Eukaryotes > Animals > Fishes > other Teleostei) (part 2 of 2)
Genes are placed on KEGG's reference pathway by orthology. The organism may not use every step.

## Further reactions
  L-Glutamate <=> 4-Aminobutanoate. L-Glutamate <=> 4-Aminobutanoate + CO2 (R00261, EC 4.1.1.15). Catalysed by glutamate decarboxylase: gad3 (133990715), 133991076, 133992554, gad2 (134001975).
  4-Aminobutanoate <=> Succinate semialdehyde. 4-Aminobutanoate + 2-Oxoglutarate <=> Succinate semialdehyde + L-Glutamate (R01648, EC 2.6.1.19). Catalysed by 4-aminobutyrate aminotransferase / (S)-3-amino-2-methylpropionate transaminase: abat (133998950).
  L-Glutamate <=> L-Glutamyl-tRNA(Glu). tRNA(Glu) + L-Glutamate + ATP <=> L-Glutamyl-tRNA(Glu) + Diphosphate + AMP (R05578, EC 6.1.1.17). Catalysed by glutamyl-tRNA synthetase: ears2 (133995230); bifunctional glutamyl/prolyl-tRNA synthetase: eprs1 (133980923).
  5-Aminolevulinate <=> Porphobilinogen. 2 5-Aminolevulinate <=> Porphobilinogen + 2 H2O (R00036, EC 4.2.1.24). Catalysed by porphobilinogen synthase: alad (133995005).
  Porphobilinogen <=> Hydroxymethylbilane. 4 Porphobilinogen + H2O <=> Hydroxymethylbilane + 4 Ammonia (R00084, EC 2.5.1.61). Catalysed by hydroxymethylbilane synthase: 133980948.
  Hydroxymethylbilane <=> Uroporphyrinogen III. Hydroxymethylbilane <=> Uroporphyrinogen III + H2O (R03165, EC 4.2.1.75). Catalysed by uroporphyrinogen-III synthase: uros (134003258).
  Isocitrate <=> 2-Oxoglutarate. Isocitrate + NAD+ <=> 2-Oxoglutarate + CO2 + NADH + H+ (R00709, EC 1.1.1.41). Catalysed by isocitrate dehydrogenase (NAD+): idh3b (133977615), idh3a (133982039), 133982617, 133987197, 133987261.
  3-Phospho-D-glycerate <=> 3-Phosphonooxypyruvate. 3-Phospho-D-glycerate + NAD+ <=> 3-Phosphonooxypyruvate + NADH + H+ (R01513, EC 1.1.1.95). Catalysed by D-3-phosphoglycerate dehydrogenase / 2-oxoglutarate reductase: phgdh (133992523).
  D-Ribose 5-phosphate <=> 5-Phospho-alpha-D-ribose 1-diphosphate. ATP + D-Ribose 5-phosphate <=> AMP + 5-Phospho-alpha-D-ribose 1-diphosphate (R01049, EC 2.7.6.1). Catalysed by ribose-phosphate pyrophosphokinase: 133976566, prps1b (133985666).
  L-Pipecolate <=> (S)-2,3,4,5-Tetrahydropyridine-2-carboxylate. L-Pipecolate + Oxygen <=> (S)-2,3,4,5-Tetrahydropyridine-2-carboxylate + Hydrogen peroxide (R02204, EC 1.5.3.7). Catalysed by sarcosine oxidase / L-pipecolate oxidase: pipox (133980133).
  L-2-Aminoadipate 6-semialdehyde <=> L-2-Aminoadipate. L-2-Aminoadipate 6-semialdehyde + NAD+ + H2O <=> L-2-Aminoadipate + NADH + H+ (R03102, EC 1.2.1.31). Catalysed by aldehyde dehydrogenase family 7 member A1: aldh7a1.
  L-2-Aminoadipate 6-semialdehyde <=> L-2-Aminoadipate. L-2-Aminoadipate 6-semialdehyde + NADP+ + H2O <=> L-2-Aminoadipate + NADPH + H+ (R03103, EC 1.2.1.31). Catalysed by aldehyde dehydrogenase family 7 member A1: aldh7a1.
  L-Serine <=> 5,10-Methylenetetrahydromethanopterin. L-Serine + 5,6,7,8-Tetrahydromethanopterin <=> 5,10-Methylenetetrahydromethanopterin + Glycine + H2O (R09099, EC 2.1.2.1). Catalysed by glycine hydroxymethyltransferase: shmt2, 133987315, shmt1.
  2-Phospho-D-glycerate <=> 3-Phospho-D-glycerate (R01518, EC 5.4.2.11). Catalysed by 2,3-bisphosphoglycerate-dependent phosphoglycerate mutase: pgam1b (133990770), 133991442, pgam2 (133995517); bisphosphoglycerate/phosphoglycerate mutase: bpgm (133981775).
  alpha-D-Glucose 6-phosphate <=> beta-D-Fructose 6-phosphate (R02740, EC 5.3.1.9). Catalysed by glucose-6-phosphate isomerase: gpib, gpia.
  Homogentisate <=> 4-Maleylacetoacetate. Homogentisate + Oxygen <=> 4-Maleylacetoacetate (R02519, EC 1.13.11.5). Catalysed by homogentisate 1,2-dioxygenase: hgd (134002611).
  4-Maleylacetoacetate <=> 4-Fumarylacetoacetate (R03181, EC 5.2.1.2). Catalysed by maleylacetoacetate isomerase: gstz1 (134000368).
  3-Fumarylpyruvate <=> Fumarate + Pyruvate. 3-Fumarylpyruvate + H2O <=> Fumarate + Pyruvate (R01085, EC 3.7.1.5). Catalysed by acylpyruvate hydrolase: fahd1 (133999153).
  Gentisate aldehyde <=> 2,5-Dihydroxybenzoate. 2,5-Dihydroxybenzoate + Hydrogen peroxide <=> Gentisate aldehyde + Oxygen + H2O (R02657, EC 1.2.3.1). Catalysed by aldehyde oxidase: aox6 (133976372).
  S-(Hydroxymethyl)glutathione <=> S-Formylglutathione. S-(Hydroxymethyl)glutathione + NAD+ <=> S-Formylglutathione + NADH + H+ (R06983, EC 1.1.1.284). Catalysed by S-(hydroxymethyl)glutathione dehydrogenase / alcohol dehydrogenase: 133985513, 133985885, 134001335, 134001336, 134001337.
  S-Formylglutathione <=> Formate. S-Formylglutathione + H2O <=> Formate + Glutathione (R00527, EC 3.1.2.12). Catalysed by S-formylglutathione hydrolase: esd (133993441).
  5-Methyltetrahydrofolate <=> 5,10-Methylenetetrahydrofolate. 5-Methyltetrahydrofolate + NADP+ <=> 5,10-Methylenetetrahydrofolate + NADPH + H+ (R01224, EC 1.5.1.53). Catalysed by methylenetetrahydrofolate reductase (NADPH): mthfr (133988297).
  D-Gluconic acid <=> 6-Phospho-D-gluconate. ATP + D-Gluconic acid <=> ADP + 6-Phospho-D-gluconate (R01737, EC 2.7.1.12). Catalysed by gluconokinase: 133979065.
  Xanthine <=> Urate. Xanthine + NAD+ + H2O <=> Urate + NADH + H+ (R02103, EC 1.17.1.4). Catalysed by xanthine dehydrogenase/oxidase: xdh (133976581).
  Urate <=> 5-Hydroxyisourate. Urate + Oxygen + H2O <=> 5-Hydroxyisourate + Hydrogen peroxide (R02106, EC 1.7.3.3). Catalysed by urate oxidase: uox (133984641).
  5-Hydroxyisourate <=> 5-Hydroxy-2-oxo-4-ureido-2,5-dihydro-1H-imidazole-5-carboxylate. 5-Hydroxyisourate + H2O <=> 5-Hydroxy-2-oxo-4-ureido-2,5-dihydro-1H-imidazole-5-carboxylate (R06601, EC 3.5.2.17). Catalysed by 5-hydroxyisourate hydrolase: 133976969, uraha (133983114).
  (S)-Allantoin <=> Allantoate. (S)-Allantoin + H2O <=> Allantoate (R02425, EC 3.5.2.5). Catalysed by allantoinase: zgc:103559 (133984453).
  Allantoate <=> (S)-Ureidoglycolate + Urea. Allantoate + H2O <=> (S)-Ureidoglycolate + Urea (R02422, EC 3.5.3.4). Catalysed by allantoicase: allc (133997250).
  Ammonia <=> L-Glutamine. ATP + L-Glutamate + Ammonia <=> ADP + Orthophosphate + L-Glutamine (R00253, EC 6.3.1.2). Catalysed by glutamine synthetase: glulb (133984430), 133986040, 133990422, 133995247.
  1,3,7-Trimethyluric acid <=> 3,6,8-Trimethylallantoin. 1,3,7-Trimethyluric acid + Oxygen + 2 H2O <=> 3,6,8-Trimethylallantoin + CO2 + Hydrogen peroxide (R07981, EC 1.7.3.3). Catalysed by urate oxidase: uox.
  3'-Phosphoadenylyl sulfate <=> Adenylyl sulfate. 3'-Phosphoadenylyl sulfate + H2O <=> Adenylyl sulfate + Orthophosphate (R00508, EC 3.1.3.7). Catalysed by 3'(2'), 5'-bisphosphate nucleotidase: bpnt1 (133997419); Golgi-resident PAP phosphatase: bpnt2 (133991035).
  Sulfite <=> Sulfate. Sulfite + Oxygen + H2O <=> Sulfate + Hydrogen peroxide (R00533, EC 1.8.3.1). Catalysed by sulfite oxidase: suox (133977639).
  Hydrogen sulfide <=> S-Sulfanylglutathione. Hydrogen sulfide + Glutathione + Quinone <=> S-Sulfanylglutathione + Hydroquinone (R11929, EC 1.8.5.8). Catalysed by eukaryotic sulfide quinone oxidoreductase: 133982422, 133982423.
  S-Sulfanylglutathione <=> Sulfite. S-Sulfanylglutathione + Oxygen + H2O <=> Glutathione + Sulfite (R08678, EC 1.13.11.18). Catalysed by sulfur dioxygenase: ethe1 (133983680).
  Methanethiol <=> Hydrogen sulfide. Methanethiol + Oxygen + H2O <=> Hydrogen sulfide + Formaldehyde + Hydrogen peroxide (R01851, EC 1.8.3.4). Catalysed by methanethiol oxidase: selenbp1 (133983099).
  Thiosulfate <=> Sulfite. Thiosulfate + Cyanide ion <=> Sulfite + Thiocyanate (R01931, EC 2.8.1.1). Catalysed by thiosulfate/3-mercaptopyruvate sulfurtransferase: 133999880, 134000031, 134000385.
  Carbamoyl phosphate <=> Ammonia + CO2. 2 ATP + Ammonia + CO2 + H2O <=> 2 ADP + Orthophosphate + Carbamoyl phosphate (R00149, EC 6.3.4.16). Catalysed by carbamoyl-phosphate synthase (ammonia): cps1 (133992618).
  D-Glucose 1-phosphate <=> UDP-glucose. UTP + D-Glucose 1-phosphate <=> Diphosphate + UDP-glucose (R00289, EC 2.7.7.9). Catalysed by UTP--glucose-1-phosphate uridylyltransferase: ugp2b (133991792), 133999840.
  UDP-glucose <=> UDP-glucuronate. UDP-glucose + H2O + 2 NAD+ <=> UDP-glucuronate + 2 NADH + 2 H+ (R00286, EC 1.1.1.22). Catalysed by UDPglucose 6-dehydrogenase: ugdh (133991130).
  O-Phospho-L-serine <=> L-Serine. O-Phospho-L-serine + H2O <=> L-Serine + Orthophosphate (R00582, EC 3.1.3.3). Catalysed by phosphoserine phosphatase: psph (133980178).
  Ethanol <=> Acetaldehyde. Ethanol + NADP+ <=> Acetaldehyde + NADPH + H+ (R00746, EC 1.1.1.2). Catalysed by alcohol dehydrogenase (NADP+): akr1a1a (133978909), akr1a1b (133984978).
  Ethanol <=> Acetaldehyde. Ethanol + NAD+ <=> Acetaldehyde + NADH + H+ (R00754, EC 1.1.1.1). Catalysed by S-(hydroxymethyl)glutathione dehydrogenase / alcohol dehydrogenase: 133985513, 133985885, 134001335, 134001336, 134001337.
  D-Fructose <=> D-Fructose 1-phosphate. ATP + D-Fructose <=> ADP + D-Fructose 1-phosphate (R00866, EC 2.7.1.3). Catalysed by ketohexokinase: 133976853, 133977003.
  D-Fructose 1-phosphate <=> Glycerone phosphate. D-Fructose 1-phosphate <=> Glycerone phosphate + D-Glyceraldehyde (R02568, EC 4.1.2.13). Catalysed by fructose-bisphosphate aldolase, class I: aldoca, aldob, aldocb, 133998945, aldoab.
  alpha-D-Glucose <=> beta-D-Glucose (R01602, EC 5.1.3.3). Catalysed by aldose 1-epimerase: galm (133992234).
  D-Glucono-1,5-lactone <=> D-Gluconic acid. D-Glucono-1,5-lactone + H2O <=> D-Gluconic acid (R01519, EC 3.1.1.17). Catalysed by gluconolactonase: rgn (133977244).
  beta-D-Glucose <=> beta-D-Glucose 6-phosphate. ATP + beta-D-Glucose <=> ADP + beta-D-Glucose 6-phosphate (R01600, EC 2.7.1.1, 2.7.1.2). Catalysed by hexokinase: hk2 (133978690), hk1 (133982738), 133982754, 133994104, 133998318; glucokinase: gck (133979136).
  beta-D-Glucose <=> beta-D-Glucose 6-phosphate. beta-D-Glucose + ADP <=> beta-D-Glucose 6-phosphate + AMP (R09086, EC 2.7.1.147). Catalysed by ADP-dependent glucokinase: adpgk (133981815), adpgk2 (133982477).
  alpha-D-Glucose <=> alpha-D-Glucose 6-phosphate. ATP + alpha-D-Glucose <=> ADP + alpha-D-Glucose 6-phosphate (R01786, EC 2.7.1.1, 2.7.1.2). Catalysed by hexokinase: hk2, hk1, 133982754, 133994104, 133998318; glucokinase: gck.
  alpha-D-Glucose <=> alpha-D-Glucose 6-phosphate. alpha-D-Glucose + ADP <=> alpha-D-Glucose 6-phosphate + AMP (R09085, EC 2.7.1.147). Catalysed by ADP-dependent glucokinase: adpgk, adpgk2.
  D-Glucose 1-phosphate <=> alpha-D-Glucose 6-phosphate (R00959, EC 5.4.2.2). Catalysed by phosphoglucomutase: pgm1 (133984413), 133990386; phosphoglucomutase / phosphopentomutase: pgm2 (133996006).
  Butanoyl-CoA <=> Crotonoyl-CoA. Butanoyl-CoA + FAD <=> FADH2 + Crotonoyl-CoA (R01175, EC 1.3.8.1). Catalysed by butyryl-CoA dehydrogenase: acads (133995326).
  Benzoyl phosphate <=> Benzoate. Benzoyl phosphate + H2O <=> Benzoate + Orthophosphate (R01421, EC 3.6.1.7). Catalysed by acylphosphatase: 133976822, 133991896, acyp1 (134000998).
  D-Glucuronate <=> D-Glucuronate 1-phosphate. ATP + D-Glucuronate <=> ADP + D-Glucuronate 1-phosphate (R01476, EC 2.7.1.43). Catalysed by glucuronokinase: gkup (133980719).
  Pyridoxal <=> 4-Pyridoxate. Pyridoxal + Oxygen + H2O <=> 4-Pyridoxate + Hydrogen peroxide (R01709, EC 1.2.3.1). Catalysed by aldehyde oxidase: aox6.
  Pyridoxamine <=> Pyridoxal. Pyridoxamine + H2O + Oxygen <=> Pyridoxal + Ammonia + Hydrogen peroxide (R01710, EC 1.4.3.5). Catalysed by pyridoxamine 5'-phosphate oxidase: pnpo (134003364).
  Pyridoxine <=> Pyridoxal. Pyridoxine + Oxygen <=> Pyridoxal + Hydrogen peroxide (R01711, EC 1.4.3.5). Catalysed by pyridoxamine 5'-phosphate oxidase: pnpo.
  L-Threonine <=> Glycine. L-Threonine <=> Glycine + Acetaldehyde (R00751, EC 4.1.2.48). Catalysed by threonine aldolase: tha1 (134003313).
  (S)-Lactate <=> Pyruvate. (S)-Lactate + NAD+ <=> Pyruvate + NADH + H+ (R00703, EC 1.1.1.27). Catalysed by L-lactate dehydrogenase: 133981482, ldha (133981588), ldhba (134004386).
  epsilon-Caprolactone <=> 6-Hydroxyhexanoic acid. epsilon-Caprolactone + H2O <=> 6-Hydroxyhexanoic acid (R03751, EC 3.1.1.17). Catalysed by gluconolactonase: rgn.
  6-Hydroxyhexanoic acid <=> Adipate semialdehyde. 6-Hydroxyhexanoic acid + NADP+ <=> Adipate semialdehyde + NADPH + H+ (R05231, EC 1.1.1.2). Catalysed by alcohol dehydrogenase (NADP+): akr1a1a, akr1a1b.
  3-Hydroxy-3-(4-methylpent-3-en-1-yl)glutaryl-CoA <=> 7-Methyl-3-oxo-6-octenoyl-CoA. 3-Hydroxy-3-(4-methylpent-3-en-1-yl)glutaryl-CoA <=> 7-Methyl-3-oxo-6-octenoyl-CoA + Acetate (R08090, EC 4.1.3.4). Catalysed by hydroxymethylglutaryl-CoA lyase: hmgcll1 (133992012), hmgcl (134000717).
  3-Hydroxy-5-methylhex-4-enoyl-CoA <=> 5-Methyl-3-oxo-4-hexenoyl-CoA. 3-Hydroxy-5-methylhex-4-enoyl-CoA + NAD+ <=> 5-Methyl-3-oxo-4-hexenoyl-CoA + NADH + H+ (R08094, EC 1.1.1.35). Catalysed by 3-hydroxyacyl-CoA dehydrogenase: hadh.
  O-Phospho-L-serine <=> 3-Phosphonooxypyruvate. O-Phospho-L-serine + 2-Oxoglutarate <=> 3-Phosphonooxypyruvate + L-Glutamate (R04173, EC 2.6.1.52). Catalysed by phosphoserine aminotransferase: psat1 (133979526).
  Protoanemonin <=> cis-Acetylacrylate. Protoanemonin + H2O <=> cis-Acetylacrylate (R05510, EC 3.1.1.45). Catalysed by carboxymethylenebutenolidase: cmbl (134002010).
  cis-4-Carboxymethylenebut-2-en-4-olide <=> 2-Maleylacetate. cis-4-Carboxymethylenebut-2-en-4-olide + H2O <=> 2-Maleylacetate (R03893, EC 3.1.1.45). Catalysed by carboxymethylenebutenolidase: cmbl.
  Chloroacetaldehyde <=> Chloroacetic acid. Chloroacetaldehyde + NAD+ + H2O <=> Chloroacetic acid + NADH + H+ (R05286, EC 1.2.1.3). Catalysed by aldehyde dehydrogenase (NAD+): 133980394, 133980396, 133982847, aldh3a2b, aldh16a1.
  trans-3-Chloro-2-propene-1-ol <=> trans-3-Chloroallyl aldehyde. trans-3-Chloro-2-propene-1-ol + NAD+ <=> trans-3-Chloroallyl aldehyde + NADH + H+ (R05233, EC 1.1.1.1). Catalysed by S-(hydroxymethyl)glutathione dehydrogenase / alcohol dehydrogenase: 133985513, 133985885, 134001335, 134001336, 134001337.
  trans-3-Chloroallyl aldehyde <=> trans-3-Chloroacrylic acid. trans-3-Chloroallyl aldehyde + H2O <=> trans-3-Chloroacrylic acid + 2 H+ (R05237, EC 1.2.1.3). Catalysed by aldehyde dehydrogenase (NAD+): 133980394, 133980396, 133982847, aldh3a2b, aldh16a1.
  cis-3-Chloro-2-propene-1-ol <=> cis-3-Chloroallyl aldehyde. cis-3-Chloro-2-propene-1-ol + NAD+ <=> cis-3-Chloroallyl aldehyde + NADH + H+ (R05234, EC 1.1.1.1). Catalysed by S-(hydroxymethyl)glutathione dehydrogenase / alcohol dehydrogenase: 133985513, 133985885, 134001335, 134001336, 134001337.
  cis-3-Chloroallyl aldehyde <=> cis-3-Chloroacrylic acid. cis-3-Chloroallyl aldehyde + H2O <=> cis-3-Chloroacrylic acid + 2 H+ (R05238, EC 1.2.1.3). Catalysed by aldehyde dehydrogenase (NAD+): 133980394, 133980396, 133982847, aldh3a2b, aldh16a1.
  Phenylacetaldehyde <=> Phenylacetic acid. Phenylacetaldehyde + NAD+ + H2O <=> Phenylacetic acid + NADH + H+ (R02536, EC 1.2.1.5). Catalysed by aldehyde dehydrogenase (NAD(P)+): aldh3b4, aldh3b1.
  Phenylacetaldehyde <=> Phenylacetic acid. Phenylacetaldehyde + NADP+ + H2O <=> Phenylacetic acid + NADPH + H+ (R02537, EC 1.2.1.5). Catalysed by aldehyde dehydrogenase (NAD(P)+): aldh3b4, aldh3b1.
  cis-2-Chloro-4-carboxymethylenebut-2-en-1,4-olide <=> 2-Chloromaleylacetate. cis-2-Chloro-4-carboxymethylenebut-2-en-1,4-olide + H2O <=> 2-Chloromaleylacetate (R05511, EC 3.1.1.45). Catalysed by carboxymethylenebutenolidase: cmbl.
  trans-4-Carboxymethylenebut-2-en-4-olide <=> 2-Maleylacetate. trans-4-Carboxymethylenebut-2-en-4-olide + H2O <=> 2-Maleylacetate (R06838, EC 3.1.1.45). Catalysed by carboxymethylenebutenolidase: cmbl.
  2,5-Dichloro-carboxymethylenebut-2-en-4-olide <=> 2,5-Dichloro-4-oxohex-2-enedioate. 2,5-Dichloro-carboxymethylenebut-2-en-4-olide + H2O <=> 2,5-Dichloro-4-oxohex-2-enedioate (R06835, EC 3.1.1.45). Catalysed by carboxymethylenebutenolidase: cmbl.
  1-Hydroxymethylnaphthalene <=> 1-Naphthaldehyde. 1-Hydroxymethylnaphthalene + NAD+ <=> 1-Naphthaldehyde + NADH + H+ (R06917, EC 1.1.1.1). Catalysed by S-(hydroxymethyl)glutathione dehydrogenase / alcohol dehydrogenase: 133985513, 133985885, 134001335, 134001336, 134001337.
  (2-Naphthyl)methanol <=> 2-Naphthaldehyde. (2-Naphthyl)methanol + NAD+ <=> 2-Naphthaldehyde + NADH + H+ (R06927, EC 1.1.1.1). Catalysed by S-(hydroxymethyl)glutathione dehydrogenase / alcohol dehydrogenase: 133985513, 133985885, 134001335, 134001336, 134001337.
  2,4-Diamino-6-nitrotoluene <=> 4-Acetamido-2-amino-6-nitrotoluene. 2,4-Diamino-6-nitrotoluene + Acetyl-CoA <=> 4-Acetamido-2-amino-6-nitrotoluene + CoA (R08036, EC 2.3.1.5). Catalysed by arylamine N-acetyltransferase: 133981405, 133981413.
  Citronellyl-CoA <=> Geranoyl-CoA. Citronellyl-CoA + Acceptor <=> Geranoyl-CoA + Reduced acceptor (R08089, EC 1.3.99.-). Catalysed by citronellyl-CoA dehydrogenase: zgc:85777 (133996752).
  5-Fluoromuconolactone <=> 2-Maleylacetate. 5-Fluoromuconolactone + H2O <=> 2-Maleylacetate + Hydrofluoric acid (R08120, EC 3.1.1.45). Catalysed by carboxymethylenebutenolidase: cmbl.
  4-Fluoromuconolactone <=> 2-Maleylacetate. 4-Fluoromuconolactone + H2O <=> 2-Maleylacetate + Hydrofluoric acid (R08121, EC 3.1.1.45). Catalysed by carboxymethylenebutenolidase: cmbl.
  L-Fucose <=> L-Fucono-1,5-lactone. L-Fucose + NAD+ <=> L-Fucono-1,5-lactone + NADH + H+ (R08926, EC 1.1.1.122). Catalysed by D-threo-aldose 1-dehydrogenase: hsd17b14 (133999640).
  L-Fuconate <=> 2-Dehydro-3-deoxy-L-fuconate. L-Fuconate <=> 2-Dehydro-3-deoxy-L-fuconate + H2O (R03688, EC 4.2.1.68). Catalysed by L-fuconate dehydratase: enosf1 (134002476).
  2,3,5-Trichlorodienelactone <=> 2,3,5-Trichloromaleylacetate. 2,3,5-Trichlorodienelactone + H2O <=> 2,3,5-Trichloromaleylacetate (R09136, EC 3.1.1.45). Catalysed by carboxymethylenebutenolidase: cmbl.
  3-Chloro-2-methyldienelactone <=> 3-Chloro-2-methylmaleylacetate. 3-Chloro-2-methyldienelactone + H2O <=> 3-Chloro-2-methylmaleylacetate (R09220, EC 3.1.1.45). Catalysed by carboxymethylenebutenolidase: cmbl.
  2-Chloro-5-methyl-cis-dienelactone <=> 2-Chloro-5-methylmaleylacetate. 2-Chloro-5-methyl-cis-dienelactone + H2O <=> 2-Chloro-5-methylmaleylacetate (R09222, EC 3.1.1.45). Catalysed by carboxymethylenebutenolidase: cmbl.

## Other genes on the map
  amacr (133995311): (RefSeq) alpha-methylacyl-CoA racemase [K01796; EC 5.1.99.4]
  fuom (133991996): (RefSeq) fucose mutarotase [K02431; EC 5.1.3.29]
  pdhx (133982283): dihydrolipoamide dehydrogenase-binding protein of pyruvate dehydrogenase complex [K13997]

The pathway described above: Microbial metabolism in diverse environments - Scomber scombrus (Atlantic mackerel)
KEGG pathway ssco01120

## Modules complete in this genome
  Pentose phosphate pathway (Pentose phosphate cycle) (M00004)
  Pentose phosphate pathway, oxidative phase, glucose-6P => ribulose-5P (M00006)
  Pentose phosphate pathway, non-oxidative phase, fructose-6P => ribose-5P (M00007)
